One subsystem of GCA_900537995.1 (dienerlab/2026_strain_course), a genome-scale metabolic model of an organism or community that the file does not name: 11 reactions and 2 genes.

1. Adenosine:phosphate alpha-D-ribosyltransferase, EC 2.4.2.1
   Phosphate + Adenosine <-> Ribose 1-phosphate + Adenine  (cytosol)
   Genes: LR027880_1_1562
   KEGG R01561; MetaNetX MNXR103343

2. Deoxyadenosine:orthophosphate ribosyltransferase, EC 2.4.2.1
   Phosphate + Deoxyadenosine <-> Adenine + deoxyribose-1-phosphate  (cytosol)
   Genes: LR027880_1_1562
   KEGG R02557; MetaNetX MNXR103344

3. Deoxyguanosine:orthophosphate ribosyltransferase, EC 2.4.2.2, 2.4.2.4
   Phosphate + Deoxyguanosine <-> Guanine + deoxyribose-1-phosphate  (cytosol)
   Genes: LR027880_1_1562 or LR027880_1_1924
   KEGG R01969; MetaNetX MNXR103346

4. guanosine:phosphate alpha-D-ribosyltransferase, EC 2.4.2.1
   Phosphate + Guanosine <-> Ribose 1-phosphate + Guanine  (cytosol)
   Genes: LR027880_1_1562
   KEGG R02147; MetaNetX MNXR103345

5. inosine:phosphate alpha-D-ribosyltransferase, EC 2.4.2.1
   Phosphate + Inosine <-> Ribose 1-phosphate + HYXN  (cytosol)
   Genes: LR027880_1_1562
   KEGG R01863; MetaNetX MNXR103347

6. Deoxyinosine:orthophosphate ribosyltransferase, EC 2.4.2.2, 2.4.2.4
   Phosphate + Deoxyinosine <-> HYXN + deoxyribose-1-phosphate  (cytosol)
   Genes: LR027880_1_1562 or LR027880_1_1924
   KEGG R02748; MetaNetX MNXR103348

7. deoxyuridine:orthophosphate 2-deoxy-D-ribosyltransferase, EC 2.4.2.2, 2.4.2.4
   Phosphate + Deoxyuridine <-> Uracil + deoxyribose-1-phosphate  (cytosol)
   Genes: LR027880_1_1562 or LR027880_1_1924
   KEGG R02484; MetaNetX MNXR97818

8. purine-nucleoside:phosphate ribosyltransferase, EC 2.4.2.1
   Phosphate + Nebularine <-> Ribose 1-phosphate + Purine  (cytosol)
   Genes: LR027880_1_1562
   KEGG R08368; MetaNetX MNXR103350

9. N-Ribosylnicotinamide:orthophosphate ribosyltransferase, EC 2.4.2.1
   Phosphate + N-Ribosylnicotinamide -> H+ + Ribose 1-phosphate + Nicotinamide  (cytosol)
   Genes: LR027880_1_1562
   KEGG R02294; MetaNetX MNXR103048

10. Nicotinate D-ribonucleoside:orthophosphate ribosyltransferase, EC 2.4.2.1
   Phosphate + Nicotinate D-ribonucleoside -> H+ + Ribose 1-phosphate + Niacin  (cytosol)
   Genes: LR027880_1_1562
   KEGG R02295; MetaNetX MNXR102011

11. Xanthosine:orthophosphate ribosyltransferase, EC 2.4.2.1
   Phosphate + Xanthosine -> Ribose 1-phosphate + XAN  (cytosol)
   Genes: LR027880_1_1562
   KEGG R02297; MetaNetX MNXR103349

Subsystem: fluoroacetate and fluorothreonine biosynthesis